Pentose and glucuronate interconversions in Staphylococcus aureus M0240
Subsystem of AGORA2 Staphylococcus aureus M0240, a genome-scale metabolic model of Staphylococcus aureus M0240, version 2.01. It holds 3 reactions and 3 genes.

- L-arabinitol + NADP+ <=> L-arabinose + H+ + NADPH in the cytosol. L-arabinitol:NADP oxidoreductase (EC 1.1.1.21), encoded by B956_RS16220 or B956_RS10745.
- L-Ribulose 5-phosphate <=> L-Xylulose 5-phosphate in the cytosol. L-ribulose-5-phosphate 3-epimerase (EC 5.1.3.22, 5.-.-.-), encoded by 1224923.3.1118_38.peg.
- H2O + 2 NAD+ + UDPglucose <=> 3 H+ + 2 NADH + UDP-D-glucuronate in the cytosol. UDPglucoseNAD+ oxidoreductase (EC 1.1.1.22), no gene assigned.